Cardiolipin Biosynthesis CL(18:0/22:5(7Z,10Z,13Z,16Z,19Z)/20:3(11Z,14Z,17Z)/20:4(5Z,8Z,11Z,14Z)) (SMP0213574)

Organism: Homo sapiens
Category: Metabolite Pathway / Metabolic

Summary
Cardiolipin (CL) is an important component of the inner mitochondrial membrane where it constitutes about 20% of the total lipid composition. It is essential for the optimal function of numerous enzymes that are involved in mitochondrial energy metabolism (Wikipedia). Cardiolipin biosynthesis occurs mainly in the mitochondria, but there also exists an alternative synthesis route for CDP-diacylglycerol that takes place in the endoplasmic reticulum. This second route may supplement this pathway. All membrane-localized enzymes are coloured dark green in the image. First, dihydroxyacetone phosphate (or glycerone phosphate) from glycolysis is used by the cytosolic enzyme glycerol-3-phosphate dehydrogenase [NAD(+)] to synthesize sn-glycerol 3-phosphate. Second, the mitochondrial outer membrane enzyme glycerol-3-phosphate acyltransferase esterifies an acyl-group to the sn-1 position of sn-glycerol 3-phosphate to form 1-acyl-sn-glycerol 3-phosphate (lysophosphatidic acid or LPA). Third, the enzyme 1-acyl-sn-glycerol-3-phosphate acyltransferase converts LPA into phosphatidic acid (PA or 1,2-diacyl-sn-glycerol 3-phosphate) by esterifying an acyl-group to the sn-2 position of the glycerol backbone. PA is then transferred to the inner mitochondrial membrane to continue cardiolipin synthesis. Fourth, magnesium-dependent phosphatidate cytidylyltransferase catalyzes the conversion of PA into CDP-diacylglycerol. Fifth, CDP-diacylglycerol--glycerol-3-phosphate 3-phosphatidyltransferase synthesizes phosphatidylglycerophosphate (PGP). Sixth, phosphatidylglycerophosphatase and protein-tyrosine phosphatase dephosphorylates PGP to form phosphatidylglycerol (PG). Last, cardiolipin synthase catalyzes the synthesis of cardiolipin by transferring a phosphatidyl group from a second CDP-diacylglycerol to PG. It requires a divalent metal cation cofactor.

Proteins
Glycerol-3-phosphate dehydrogenase [NAD(+)], cytoplasmic (GPD1, P21695); 1-Acyl-sn-glycerol-3-phosphate acyltransferase epsilon (AGPAT5, Q9NUQ2); Phosphatidate cytidylyltransferase 2 (CDS2, O95674); CDP-diacylglycerol--glycerol-3-phosphate 3-phosphatidyltransferase, mitochondrial (PGS1, Q32NB8); Phosphatidylglycerophosphatase and protein-tyrosine phosphatase 1 (PTPMT1, Q8WUK0); Cardiolipin synthase (CRLS1, Q9UJA2); Glycerol-3-phosphate acyltransferase

Genes in the diagram
GPAM

Metabolites
CDP-DG(18:0/22:5(7Z,10Z,13Z,16Z,19Z)); Clupanodonoyl-CoA; Coenzyme A; Cytidine monophosphate; Cytidine triphosphate; Dihydroxyacetone phosphate; Glycerol 3-phosphate; Heptadecanoyl-CoA; Hydrogen Ion; LysoPA(18:0/0:0); NAD; NADH; PA(18:0/22:5(7Z,10Z,13Z,16Z,19Z)); PG(16:0/16:0); PGP(18:0/22:5(7Z,10Z,13Z,16Z,19Z)); Phosphate; Pyrophosphate; Water

Reactions among these elements
1. Dihydroxyacetone phosphate + NADH => Glycerol 3-phosphate + NAD; catalyst: Glycerol-3-phosphate dehydrogenase [NAD(+)], cytoplasmic (GPD1)
2. LysoPA(18:0/0:0) + Clupanodonoyl-CoA => PA(18:0/22:5(7Z,10Z,13Z,16Z,19Z)) + Coenzyme A; catalyst: 1-Acyl-sn-glycerol-3-phosphate acyltransferase epsilon (AGPAT5)
3. Cytidine triphosphate + PA(18:0/22:5(7Z,10Z,13Z,16Z,19Z)) => Pyrophosphate + CDP-DG(18:0/22:5(7Z,10Z,13Z,16Z,19Z)); catalyst: Phosphatidate cytidylyltransferase 2 (CDS2)
4. CDP-DG(18:0/22:5(7Z,10Z,13Z,16Z,19Z)) + Glycerol 3-phosphate => PGP(18:0/22:5(7Z,10Z,13Z,16Z,19Z)) + Cytidine monophosphate; catalyst: CDP-diacylglycerol--glycerol-3-phosphate 3-phosphatidyltransferase, mitochondrial (PGS1)

References
PMID 16678169, PMID 21173190, PMID 22409430, PMID 18238778, PMID 24549054, PMID 7772607, PMID 14702039, PMID 17974005